A KEGG organism pathway
Organism: Chlamydia trachomatis D-LC (Prokaryotes > Bacteria > Chlamydiota > Chlamydia)
The steps and any description are KEGG's general ones. This genome's genes are matched to them by orthology.

Interactions and regulation (reference wiring, genes placed by orthology)
- Key: -> activation, -| inhibition, => induced expression, =| repressed expression, --- binding, -+- dissociation, ..> indirect effect, -/- lost interaction, ... state change.
- L-Arginine is linked to artJ (relation type not given)
- Lipoprotein is linked to the complex of ycfV + CTDLC_0151 [lolC_E_F] (relation type not given)
- L-Arginine/L-Lysine/L-Histidine is linked to the complex of glnP + glnQ (relation type not given)
- Lipopolysaccharide is linked to the complex of yhbG + CTDLC_0838 [lptG] + CTDLC_0839 [lptF] (relation type not given)
- Oligopeptide is linked to the complex of oppD + oppF + oppC + oppB + oppA (relation type not given)
- Zinc cation is linked to the complex of CTDLC_0416 [znuC] + yebI + yebL (relation type not given)
- Zinc cation/Manganese/Fe2+ is linked to the complex of ytgB_1 + ytgD + ytgC + ytgA (relation type not given)
- Biotin is linked to CTDLC_0359 [bioY] (relation type not given)
- Biotin is linked to CTDLC_0359 [bioY] (relation type not given)

Genes
- artJ (CTDLC_0381): Arginine-binding protein [K09996]
- glnP (CTDLC_0129): GlnP [K17077]
- glnQ (CTDLC_0130): GlnQ [K23060; EC 7.4.2.1]
- oppA (CTDLC_0198): OppA [K15580]
- oppB (CTDLC_0199): OppB [K15581]
- oppC (CTDLC_0200): OppC [K15582]
- oppF (CTDLC_0202): OppF [K15583]
- oppD (CTDLC_0201): OppD [K10823]
- yebL (CTDLC_0415): Metal transport system, metal-binding protein [K09815]
- yebI (CTDLC_0417): Metal transport system permease protein [K09816]
- CTDLC_0416: Metal transport system ATP-binding protein [K09817; EC 7.2.2.20]
- ytgA (CTDLC_0067): Manganese-binding protein [K11707]
- ytgC (CTDLC_0069): Manganese transport system membrane protein [K11708]
- ytgD (CTDLC_0070): Manganese transport system membrane protein [K11709]
- ytgB_1 (CTDLC_0068): Manganese transport system ATP-binding protein [K11710; EC 7.2.2.5]
- CTDLC_0359: Bioy [K03523]
- CTDLC_0151: lipoprotein release inner membrane protein [K09808]
- ycfV (CTDLC_0152): lipoprotein release ATP-binding protein [K09810; EC 7.6.2.-]
- CTDLC_0839: Predicted permease [K07091]
- CTDLC_0838: Hypothetical protein [K11720]
- yhbG (CTDLC_0653): ABC transporter ATP-binding protein [K06861; EC 7.5.2.5]

The pathway described above: ABC transporters - Chlamydia trachomatis D-LC
KEGG pathway ctf02010
Class: Environmental Information Processing > Membrane transport
